A KEGG organism pathway
Organism: Corynebacterium glutamicum K051 (Prokaryotes > Bacteria > Actinomycetota > Corynebacterium)
Derived from the reference map by orthology, which does not show that the pathway is active here.

[Reactions]
1D-myo-Inositol 3-phosphate => myo-Inositol. 1D-myo-Inositol 3-phosphate + H2O <=> myo-Inositol + Orthophosphate (R01187, EC 3.1.3.25). Catalysed by myo-inositol-1(or 4)-monophosphatase: SuhB (WA5_1834), ImpA (WA5_2014).
Inositol 1-phosphate => myo-Inositol. Inositol 1-phosphate + H2O <=> myo-Inositol + Orthophosphate (R01185, EC 3.1.3.25). Catalysed by myo-inositol-1(or 4)-monophosphatase: SuhB, ImpA.
myo-Inositol <=> 2,4,6/3,5-Pentahydroxycyclohexanone. myo-Inositol + NAD+ <=> 2,4,6/3,5-Pentahydroxycyclohexanone + NADH + H+ (R01183, EC 1.1.1.18). Catalysed by myo-inositol 2-dehydrogenase / D-chiro-inositol 1-dehydrogenase: IolG (WA5_0161), IdhA3 (WA5_2029), IdhA1 (WA5_2957), IdhA2 (WA5_2958).
2,4,6/3,5-Pentahydroxycyclohexanone <=> 3D-3,5/4-Trihydroxycyclohexane-1,2-dione. 2,4,6/3,5-Pentahydroxycyclohexanone <=> 3D-3,5/4-Trihydroxycyclohexane-1,2-dione + H2O (R02782, EC 4.2.1.44). Catalysed by inosose dehydratase: IolE (WA5_0160).
3D-3,5/4-Trihydroxycyclohexane-1,2-dione => 5-Deoxy-D-glucuronate. 3D-3,5/4-Trihydroxycyclohexane-1,2-dione + H2O <=> 5-Deoxy-D-glucuronate (R08603, EC 3.7.1.22). Catalysed by 3D-(3,5/4)-trihydroxycyclohexane-1,2-dione acylhydrolase (decyclizing): IolD (WA5_0159).
5-Deoxy-D-glucuronate <=> 2-Deoxy-5-keto-D-gluconic acid (R08503, EC 5.3.1.30). Catalysed by 5-deoxy-glucuronate isomerase: IolB (WA5_0158).
2-Deoxy-5-keto-D-gluconic acid => 2-Deoxy-5-keto-D-gluconic acid 6-phosphate. 2-Deoxy-5-keto-D-gluconic acid + ATP <=> 2-Deoxy-5-keto-D-gluconic acid 6-phosphate + ADP (R05661, EC 2.7.1.92). Catalysed by 5-dehydro-2-deoxygluconokinase: IolC (WA5_0155).
3-Oxopropanoate => Acetyl-CoA. 3-Oxopropanoate + CoA + NAD+ <=> Acetyl-CoA + CO2 + NADH + H+ (R00705, EC 1.2.1.18, 1.2.1.27). Catalysed by malonate-semialdehyde dehydrogenase (acetylating) / methylmalonate-semialdehyde dehydrogenase: IolA (WA5_0157).
3-Oxopropanoate => Acetyl-CoA. 3-Oxopropanoate + CoA + NADP+ <=> Acetyl-CoA + CO2 + NADPH + H+ (R00706, EC 1.2.1.18). Catalysed by malonate-semialdehyde dehydrogenase (acetylating) / methylmalonate-semialdehyde dehydrogenase: IolA.
Glycerone phosphate => D-Glyceraldehyde 3-phosphate. D-Glyceraldehyde 3-phosphate <=> Glycerone phosphate (R01015, EC 5.3.1.1). Catalysed by triosephosphate isomerase (TIM): Tpi (WA5_1524).
1D-myo-Inositol 3-phosphate => 1-Phosphatidyl-1D-myo-inositol 3-phosphate. 1D-myo-Inositol 3-phosphate + CDP-diacylglycerol <=> 1-Phosphatidyl-1D-myo-inositol 3-phosphate + CMP (R13328, EC 2.7.8.-). Catalysed by phosphatidylinositol phosphate synthase: PgsA1 (WA5_1605).
myo-Inositol 4-phosphate => myo-Inositol. myo-Inositol 4-phosphate + H2O <=> myo-Inositol + Orthophosphate (R01186, EC 3.1.3.25). Catalysed by myo-inositol-1(or 4)-monophosphatase: SuhB, ImpA.
D-Glucose 6-phosphate <=> 1D-myo-Inositol 3-phosphate (R07324, EC 5.5.1.4). Catalysed by myo-inositol-1-phosphate synthase: WA5_2894.
1D-chiro-Inositol <=> 1-Keto-D-chiro-inositol. 1D-chiro-Inositol + NAD+ <=> 1-Keto-D-chiro-inositol + NADH + H+ (R09951, EC 1.1.1.369). Catalysed by myo-inositol 2-dehydrogenase / D-chiro-inositol 1-dehydrogenase: IolG, IdhA3, IdhA1, IdhA2.

Name of this pathway: Inositol phosphate metabolism - Corynebacterium glutamicum K051
KEGG pathway cgu00562
Class: Metabolism > Carbohydrate metabolism
